One subsystem of B22L (wtscott31/megasphaera-mjr8396c-gem), a genome-scale metabolic model of an organism or community that the file does not name: 7 reactions and 2 genes.

- Pyruvate + NAD + CoA => CO2 + NADH + Acetyl-CoA in the cytosol. pyruvate:NAD+ 2-oxidoreductase (CoA-acetylating) (EC 1.8.1.4), encoded by NZ_CP007443_1_1011. KEGG R00209; MetaNetX MNXR102425.
- NAD + Glycine + Tetrahydrofolate => CO2 + NADH + NH3 + 5-10-Methylenetetrahydrofolate in the cytosol. glycine synthase (EC 1.8.1.4), encoded by NZ_CP007443_1_1011 or NZ_CP007443_1_1396. KEGG R01221; MetaNetX MNXR100330.
- NAD + Dihydrolipoamide <=> H+ + NADH + Lipoamide in the cytosol. Dihydrolipoamide:NAD+ oxidoreductase (EC 1.8.1.4), encoded by NZ_CP007443_1_1011. KEGG R01698; MetaNetX MNXR100066.
- H+ + NAD + CoA + 2-Oxoadipate => CO2 + NADH + Glutaryl-CoA in the cytosol. 2-oxoadipate dehydrogenase complex (EC 1.8.1.4), encoded by NZ_CP007443_1_1011. KEGG R01933; MetaNetX MNXR94818.
- NAD + Dihydrolipolprotein <=> H+ + NADH + Lipoylprotein in the cytosol. dihydrolipoylprotein:NAD+ oxidoreductase (EC 1.8.1.4), encoded by NZ_CP007443_1_1011. KEGG R03815; MetaNetX MNXR100069.
- NAD + 2-Oxoglutarate + CoA => CO2 + NADH + Succinyl-CoA in the cytosol. 2-Oxoglutarate dehydrogenase complex (EC 1.8.1.4), encoded by NZ_CP007443_1_1011. KEGG R08549; MetaNetX MNXR95655.
- NAD + Dihydrolipoamide-E <=> H+ + NADH + Enzyme N6-(lipoyl)lysine in the cytosol. enzyme N6-(dihydrolipoyl)lysine:NAD+ oxidoreductase (EC 1.8.1.4), encoded by NZ_CP007443_1_1011.

Genes: NZ_CP007443_1_1011, NZ_CP007443_1_1396

Subsystem: glycine cleavage